THIAZOLE-SYN-GS1 in an organism or community that the file does not name
Subsystem of GCA_000297775.1 (dienerlab/2026_strain_course), a genome-scale metabolic model of an organism or community that the file does not name. It holds 3 reactions and 2 genes.

1. 1-Deoxy-D-xylulose-5-phosphate pyruvate-lyase (carboxylating) (rxn03909_c0), EC 2.2.1.7
   H+ + Pyruvate + Glyceraldehyde3-phosphate -> CO2 + 1-deoxy-D-xylulose5-phosphate  (cytosol)
   Genes: JH815517_1_151

2. RXN-9787 (rxn25837_c0), EC 2.8.1.7
   L-Cysteine + a [ThiI sulfur-carrier protein]-L-cysteine -> L-Alanine + a ThiI persulfide  (cytosol)
   Genes: JH815513_1_408

3. RXN-9788 (rxn25838_c0), EC 2.8.1.7
   2 Reducedferredoxin + a ThiI persulfide + Adenylated-ThiS-Proteins -> AMP + 2 Oxidizedferredoxin + a [ThiI sulfur-carrier protein]-L-cysteine + C-terminal Gly-NH-CH(2)-C(O)SH residue  (cytosol)
   Genes: JH815513_1_408